One subsystem of iPiccel954_patched (pnnl/p_celeri_GEM), a genome-scale metabolic model of an organism or community that the file does not name: 49 reactions and 17 genes.

1. incorporation of asn-L residue into a protein
   L-Asparagine → protein-linked asparagine residue (N-glycosylation site) + H2O  (cytosol)

2. citalopram_demethylase
   Citalopram + O2 → Demethylcitalopram + Formate  (cytosol)
   Genes: GENE4063015 or GENE4068978 or GENE4066520 or GENE4063015 or GENE4066520 or GENE4068978 or GENE4063015 or GENE4066520 or GENE4068978

3. demethylcitalopram_demethylase
   Demethylcitalopram + O2 → Didemethylcitalopram + Formate  (cytosol)
   Genes: GENE4063015 or GENE4068978 or GENE4066520 or GENE4063015 or GENE4066520 or GENE4068978 or GENE4063015 or GENE4066520 or GENE4068978

4. didemethylcitalopram:oxygen oxidoreductase (deaminating), EC 1.4.3.4
   Didemethylcitalopram + H2O + O2 → Citalopram aldehyde + Hydrogen peroxide + Ammonium  (cytosol)
   Genes: GENE4064916

5. citalopram aldehyde:oxygen oxidoreductase, EC 1.2.3.1
   Citalopram aldehyde + H2O + O2 → Citalopram propionic acid + Hydrogen peroxide  (cytosol)
   Genes: GENE4065724 or GENE4065724

6. demethylcitalopram:oxygen oxidoreductase (deaminating), EC 1.4.3.4
   Demethylcitalopram + H2O + O2 → Citalopram aldehyde + Hydrogen peroxide + Methylamine  (cytosol)
   Genes: GENE4064916

7. citalopram_monooxygenase
   Citalopram + NADH + O2 → Citalopram N-oxide + H2O + NAD+  (cytosol)
   Genes: GENE4063015 or GENE4068978 or GENE4066520 or GENE4063015 or GENE4066520 or GENE4068978 or GENE4063015 or GENE4066520 or GENE4068978

8. citalopram:oxygen oxidoreductase (deaminating)
   Citalopram + H2O + O2 → Citalopram aldehyde + dimethylamine + Hydrogen peroxide  (cytosol)
   Genes: GENE4064916

9. lidocaine_amidohydrolase, EC 3.1.1.1
   H2O + Lidocaine → 2,6-Dimethylaniline + N,N-Diethylglycine  (extracellular space)

10. lidocaine_demethylase
   Lidocaine + 2 O2 → 2 Formate + Monoethylglycinexylidide  (cytosol)
   Genes: GENE4063015 or GENE4068978 or GENE4066520 or GENE4063015 or GENE4066520 or GENE4068978 or GENE4063015 or GENE4066520 or GENE4068978

11. lidocaine_monooxygenase, EC 1.14.13.-, 1.14.14.1
   Lidocaine + NADPH + O2 → 3-Hydroxylidocaine + H2O + NADP+  (cytosol)
   Genes: GENE4063015 or GENE4068978 or GENE4066520 or GENE4063015 or GENE4066520 or GENE4068978 or GENE4063015 or GENE4066520 or GENE4068978

12. monoethylglycinexylidide_amidohydrolase, EC 3.1.1.1
   H2O + Monoethylglycinexylidide → 2,6-Dimethylaniline + N-Ethylglycine  (extracellular space)

13. 6-mercaptopurine_phosphoribosyltransferase, EC 2.4.2.8
   6-Mercaptopurine + 5-Phospho-alpha-D-ribose 1-diphosphate → 6-Thioinosine-5'-monophosphate + Diphosphate  (cytosol)
   Genes: GENE4063667 or NF or GENE4063667

14. 6-thioinosine 5'-monophosphate:NAD oxidoreductase, EC 1.1.1.205
   6-Thioinosine-5'-monophosphate + H2O + NAD+ → 6-Thioxanthine 5'-monophosphate + NADH  (cytosol)
   Genes: GENE4063300

15. 6-thioxanthine 5'-monophosphate:L-glutamine amido-ligase, EC 6.3.5.2
   6-Thioxanthine 5'-monophosphate + ATP + L-Glutamine + H2O → 6-Thioguanosine monophosphate + AMP + L-Glutamate + Diphosphate  (cytosol)
   Genes: GENE4063673

16. thioguanine_phosphoribosyltransferase, EC 2.4.2.8
   5-Phospho-alpha-D-ribose 1-diphosphate + Thioguanine → 6-Thioguanosine monophosphate + Diphosphate  (cytosol)
   Genes: GENE4063667 or NF or GENE4063667

17. Catalase A peroxisomal, EC 1.11.1.21, 1.11.1.6
   2 Hydrogen peroxide → 2 H2O + O2  (peroxisome)

18. 5,6-dihydro-5-fluorouracil_amidohydrolase, EC 3.5.2.2
   5,6-Dihydro-5-fluorouracil + H2O → alpha-Fluoro-beta-ureidopropionic acid  (cytosol)
   Genes: GENE4068839

19. alpha-fluoro-beta-ureidopropionic acid amidohydrolase, EC 3.5.1.6
   alpha-Fluoro-beta-ureidopropionic acid + H2O → alpha-Fluoro-beta-alanine + CO2 + Ammonium  (cytosol)
   Genes: GENE4067669

20. 5-fluorouracil:NADP_oxidoreductase, EC 1.3.1.2
   5-Fluorouracil + NADPH → 5,6-Dihydro-5-fluorouracil + NADP+  (cytosol)
   Genes: GENE4064252

21. 5-fluorouracil_phosphoribosyltransferase, EC 2.4.2.10
   5-Fluorouracil + 5-Phospho-alpha-D-ribose 1-diphosphate → 5-Fluorouridine monophosphate + Diphosphate  (cytosol)
   Genes: GENE4067309

22. cytochrome P-450 reductase, cytosol, EC 1.6.2.4
   Oxidized flavoprotein (cytochrome P-450) + NADPH ⇌ Reduced flavoprotein (cytochrome P-450) + NADP+  (cytosol)
   Genes: GENE4067522 or GENE4063139 or GENE4067726 or GENE4068991

23. tegafur_monooxygenase
   Reduced flavoprotein (cytochrome P-450) + O2 + Tegafur → 5-Fluorouracil + Oxidized flavoprotein (cytochrome P-450) + H2O + Succinic aldehyde  (cytosol)
   Genes: GENE4063015 or GENE4068978 or GENE4066520 or GENE4063015 or GENE4066520 or GENE4068978 or GENE4063015 or GENE4066520 or GENE4068978

Boundary reactions, chloroplast, leaves the system: Apotransferrin; Isocitrate; Sodium; Nitric oxide; photon (417 to 472 nm, indigo/blue); Photon (451 to 526 nm, blue/green); photon (608 to 666 nm, orange/red).

Boundary reactions, cytosol, leaves the system: Asn(-b1)GlcNAc(4-b1)GlcNAc(4-b1)Man[(6-a1)Man](3-a1)Man; Calcitriol; Ferricytochrome b5; Homocarnosine; L-Leucyl-tRNA(Leu); Sodium; photon (281 to 306 nm, UVB).

Boundary reactions, mitochondrion, leaves the system: (R)-3-Hydroxybutanoate; L-Glutamate 5-semialdehyde; Sodium; Ureidoglycine; (-)-Ureidoglycolate.

Boundary reactions, peroxisome, leaves the system: (R)-3-Hydroxybutanoate; Sodium.

Boundary reactions, thylakoid lumen, leaves the system: O2 (Dummy metabolite to resolve Type IV path); photon (406 to 454 nm, indigo/blue); photon (378 to 482 nm, violet/blue); photon (659 to 684 nm, red); photon (662 to 691 nm, red).

Genes: GENE4065724, GENE4063015, GENE4068978, GENE4066520, GENE4064916, GENE4068839, GENE4064252, GENE4067309, GENE4063667, NF, GENE4063300, GENE4063673, GENE4067669, GENE4067522, GENE4063139, GENE4067726, GENE4068991

Subsystem: Miscellaneous